Organism: Saccharomyces cerevisiae
Category: Metabolite Pathway / Metabolic

## Summary
The biosynthesis of cardiolipin (CL) begins in the endoplasmic reticulum. Glycerone phosphate interacts with an NADPH resulting in the release of NADP and glycerol 3-phosphate. Glycerol 3-phosphate reacts with glycerol-3-phosphate O-acyltransferase resulting in the release of 1-acyl-sn-glycerol 3-phosphate (lysophosphatidic acid or LysoPA). The resulting compound reacts with an acyl-CoA via lysophosphatidate acyltransferase, resulting in the release of a phosphatidic acid (PA or 1,2-diacyl-sn-glycerol 3-phosphate). Phosphatidic acid is transported to the mitochondrial outer membrane. Once in, it gets transported into the mitochondrial inner membrane. The phosphatidic acid reacts with cytidine triphosphate through a phosphatidate cytidyltransferase resulting in the release of a CDP-diacylglycerol (CDP-DG). The resulting compound reacts with a glycerol 3-phosphate through a CDP-diacylglycerol-glycerol-3-phosphate 3-phosphatidyltransferase resulting in the release of cytidine monophosphate and phosphatidylglycerophosphate (PGP). PGP reacts with phosphatidylglycerophosphatase GEP4 resulting in the release of phosphatidylglycerol (PG). PG reacts with a CDP-DG through a cardiolipin synthase resulting in the release of CL and cytidine monophosphate. Cardiolipin remodelling begins with the removal of an acyl chain to form 1-monolysocardiolipin (1-MLCL) via the lipase Cld1p. This is followed by the enzyme Taz1p transferring an acyl chain from a phospholipid (e.g. phosphatidylcholine) to reform cardiolipin.

## Reactions
1. Hydrogen Ion + Glycerone phosphate + NADPH => NADP + Glycerol 3-phosphate
2. (2E)-Hexadecenoyl-CoA + Glycerol 3-phosphate => Coenzyme A + 1-palmitoylglycerol 3-phosphate; catalysed by Glycerol-3-phosphate O-acyltransferase (GPT2, SCT1)
3. Palmityl-CoA + 1-palmitoylglycerol 3-phosphate => Coenzyme A + PA(14:1(11Z)/14:1(11Z)); catalysed by oleoyl-CoA: lysophosphatidate acyltransferase (LOA1, ALE1, TGL4, SLC1, TGL5)
4. Transport: PA(14:1(11Z)/14:1(11Z)) [Mitochondrial Outer Membrane] => PA(14:1(11Z)/14:1(11Z)) [Inner Membrane]; transporter: Ups1/Mdm35p heterodimer (UPS1, MDM35)
5. Transport: PA(14:1(11Z)/14:1(11Z)) [Endoplasmic Reticulum] => PA(14:1(11Z)/14:1(11Z)) [Mitochondrial Outer Membrane]; transporter: ERMES COMPLEX (MMM1, MDM12, MDM10, MDM34)
6. Cytidine triphosphate + PA(14:1(11Z)/14:1(11Z)) + Hydrogen Ion => Pyrophosphate + CDP-DG(14:1(11Z)/14:1(11Z)); catalysed by Phosphatidate cytidylyltransferase (CDS1, TAM41); EC 2.7.7.41
7. CDP-DG(14:1(11Z)/14:1(11Z)) + Glycerol 3-phosphate => Cytidine monophosphate + PGP(16:0/16:0) + Hydrogen Ion; catalysed by CDP-diacylglycerol--glycerol-3-phosphate 3-phosphatidyltransferase (PGS1); EC 2.7.8.5
8. Water + PGP(16:0/16:0) => PG(16:0/16:0) + Phosphate; catalysed by Phosphatidylglycerophosphatase GEP4, mitochondrial (GEP4); EC 3.1.3.27
9. CDP-DG(18:1(9Z)/26:1(9Z)) + PG(16:0/16:0) => Cytidine monophosphate + Hydrogen Ion + CL(14:1(11Z)/14:1(11Z)/18:1(9Z)/26:1(9Z)); catalysed by Cardiolipin synthase (CMP-forming) (CRD1); EC 2.7.8.41
10. CL(14:1(11Z)/14:1(11Z)/18:1(9Z)/26:1(9Z)) => CL(14:1(11Z)/14:1(11Z)/18:1(9Z)/26:1(9Z)) (the change is not specified)
11. CL(14:1(11Z)/14:1(11Z)/18:1(9Z)/26:1(9Z)) => 1-MLCL(0:0/16:0/16:0/16:0); catalysed by lipase Cldp1 (CENPK1137D_3078)
12. 1-MLCL(0:0/16:0/16:0/16:0) => 2-MLCL(16:0/16:0/16:0/0:0)
13. 2-MLCL(16:0/16:0/16:0/0:0) => 2-MLCL(16:0/16:0/16:0/0:0) (the change is not specified)
14. 2-MLCL(16:0/16:0/16:0/0:0) => CL(14:1(11Z)/14:1(11Z)/18:1(9Z)/26:1(9Z)); catalysed by transacylase Taz1p (CENPK1137D_1833)

## Proteins
Glycerol-3-phosphate O-acyltransferase 2 (GPT2, P36148); Glycerol-3-phosphate O-acyltransferase 1 (SCT1, P32784); acyl-CoA:lyso-phospholipid acyltransferase (ALE1, Q08548); Probable 1-acyl-sn-glycerol-3-phosphate acyltransferase (SLC1, P33333); Lipase 4 (TGL4, P36165); Lysophosphatidic acid:oleoyl-CoA acyltransferase 1 (LOA1, Q06508); Lipase 5 (TGL5, Q12043); CDP-diacylglycerol--glycerol-3-phosphate 3-phosphatidyltransferase (PGS1, P25578); Phosphatidate cytidylyltransferase, mitochondrial (TAM41, P53230); Phosphatidylglycerophosphatase GEP4, mitochondrial (GEP4, P38812); Protein UPS1, mitochondrial (UPS1, Q05776); Mitochondrial distribution and morphology protein 34 (MDM34, P53083); Phosphatidate cytidylyltransferase (CDS1, P38221); Mitochondrial distribution and morphology protein 35 (MDM35, O60200); Maintenance of mitochondrial morphology protein 1 (MMM1, P41800); Mitochondrial distribution and morphology protein 10 (MDM10, P18409); Mitochondrial distribution and morphology protein 12 (MDM12, Q92328); Cardiolipin synthase (CMP-forming) (CRD1, Q07560); lipase Cldp1 (CENPK1137D_3078, N1P9W4); transacylase Taz1p (CENPK1137D_1833, N1NWI7)

## Metabolites
(2E)-Hexadecenoyl-CoA; 1-MLCL(0:0/16:0/16:0/16:0); 1-palmitoylglycerol 3-phosphate; 2-MLCL(16:0/16:0/16:0/0:0); CDP-DG(14:1(11Z)/14:1(11Z)); CDP-DG(18:1(9Z)/26:1(9Z)); CL(14:1(11Z)/14:1(11Z)/18:1(9Z)/26:1(9Z)); Coenzyme A; Cytidine monophosphate; Cytidine triphosphate; Glycerol 3-phosphate; Glycerone phosphate; Hydrogen Ion; NADP; NADPH; PA(14:1(11Z)/14:1(11Z)); PG(16:0/16:0); PGP(16:0/16:0); Palmityl-CoA; Phosphate; Pyrophosphate; Water

## References
PMID 8196651, PMID 7961476, PMID 15210723, PMID 7476212, PMID 8789261, PMID 9169874, PMID 11544256, PMID 8196765, PMID 24374639, PMID 7608137, PMID 1332308, PMID 8972579, PMID 8203164

Pathway: Cardiolipin Biosynthesis CL(14:1(11Z)/14:1(11Z)/18:1(9Z)/26:1(9Z)) (SMP0008623, PW009481)